AGORA2 Enterococcus faecalis B1385: Glutathione metabolism
Organism: Enterococcus faecalis B1385
4 reactions and 4 genes.

- L-cysteinylglycine + H2O => L-cysteine + Glycine in the cytosol. Alanyl Aminopeptidase (Cys-Gly) (EC 3.4.11.1, 3.4.11.2, 3.4.11.23, 3.4.13.-, 3.4.13.18), encoded by QAM_RS09030 or QAM_RS15020. Rhea 28786; KEGG R00899; MetaNetX MNXR95828.
- ATP + L-cysteine + L-glutamate => ADP + gamma-L-Glutamyl-L-cysteine + H+ + phosphate in the cytosol. Gamma-Glutamylcysteine Synthetase (EC 6.3.2.2), encoded by QAM_RS04895. Rhea 13288; KEGG R00894; MetaNetX MNXR100074.
- ATP + gamma-L-Glutamyl-L-cysteine + Glycine => ADP + Reduced glutathione + H+ + phosphate in the cytosol. Glutathione Synthetase (EC 6.3.2.3), encoded by QAM_RS04895. Rhea 13560; KEGG R00497; MetaNetX MNXR100450.
- 2 Reduced glutathione + NADP+ <=> Oxidized glutathione + H+ + NADPH in the cytosol. glutathione disulfide reductase (EC 1.8.1.7), encoded by QAM_RS04090. MetaNetX MNXR2826.